1496.17314.PATRIC.KEGGprot.bhi (csbl/cdifficile_diet_interactions): Exchange and demand reactions
Organism: an organism or community that the file does not name
49 reactions.

Boundary reactions, extracellular, both ways: PAN; Na+; BIOT; Mn2+; Ca2+; K+; Nicotinamide; L-Leucine; L-Histidine; Sulfite; Cytosine; Sucrose; L-Valine; Folate; L-Methionine; L-Arginine; Trithionate; L-Phenylalanine; L-Proline; Cl-; Pyridoxol; Nitrite; Phosphate; HYXN; Co2+; Riboflavin; Mg; L-Tryptophan; Fe2+; L-Isoleucine; Nitrate; L-Tyrosine; L-Lysine; L-Glutamate; Ubiquinol-8; H+; D-glucose-6-phosphate; H2O; L-Alanine; L-Asparagine; L-Aspartate; L-Cysteine; L-Glutamine; Glycine; L-Serine; L-Threonine; D-Glucose; Solanesyl diphosphate.

Boundary reactions, cytosol, leaves the system: Biomass.